Valine, leucine and isoleucine biosynthesis in Olsenella uli (strain ATCC 49627 / DSM 7084 / CIP 109912 / JCM 12494 / VPI D76D-27C)
Subsystem of Path2Models BMID000000140596, a genome-scale metabolic model of Olsenella uli (strain ATCC 49627 / DSM 7084 / CIP 109912 / JCM 12494 / VPI D76D-27C). It holds 16 reactions and 12 genes.
The model assigns no subsystems; reactions are grouped by the KEGG pathway of their KEGG reaction, so a group may be only a fragment of its pathway. Arrows are two-way because the pipeline did not curate directions.

reaction | equation | compartment | EC | gene rule | PMID
MNXR15483_i: R03898 | H2O + citraconate(2-) <-> D-erythro-3-methylmalate(2-) | intracellular | 4.2.1.35 | leuD or leuC | -
MNXR14719_i: (2R,3S)-3-methylmalate:NAD+ oxidoreductase | NADH(2-) + CO(2) + 2-oxobutanoate <-> D-erythro-3-methylmalate(2-) + NAD(+) | intracellular | 1.1.1.85, 1.1.1.n5 | leuB | -
MNXR3132_i: 3-Isopropylmalate:NAD+ oxidoreductase | H(+) + NADH(2-) + (2S)-2-isopropyl-3-oxosuccinate(2-) <-> NAD(+) + (2R,3S)-3-isopropylmalate(2-) | intracellular | 1.1.1.85 | leuB or MetaCyc_GHMD_1577_MONOMER | -
MNXR3133_i: 3-Isopropylmalate hydro-lyase | (2R,3S)-3-isopropylmalate(2-) <-> 2-isopropylmaleate(2-) + H2O | intracellular | 4.2.1.33 | leuD or leuC or MetaCyc_GHMD_1578_MONOMER or MetaCyc_GHMD_1579_MONOMER | -
MNXR3134_i: 2-Isopropylmalate hydro-lyase | (2S)-2-isopropylmalate(2-) <-> 2-isopropylmaleate(2-) + H2O | intracellular | 4.2.1.33 | leuD or leuC or MetaCyc_GHMD_1578_MONOMER or MetaCyc_GHMD_1579_MONOMER | -
MNXR5732_i: L-leucine:NAD+ oxidoreductase (deaminating) | H(+) + NADH(2-) + NH4(+) + 4-methyl-2-oxopentanoate <-> L-leucine zwitterion + H2O + NAD(+) | intracellular | 1.4.1.9 | OLSU_RS06925 | -
MNXR31792_i: L-Leucine:2-oxoglutarate aminotransferase | 4-methyl-2-oxopentanoate + L-glutamate <-> L-leucine zwitterion + 2-oxoglutarate | intracellular | 2.6.1.42, 2.6.1.6, 2.6.1.67 | OLSU_RS06925 or MetaCyc_GHMD_1418_MONOMER | -
MNXR32586_i: L-Valine:2-oxoglutarate aminotransferase | 3-methyl-2-oxobutanoate + L-glutamate <-> L-valine zwitterion + 2-oxoglutarate | intracellular | 2.6.1.42, 2.6.1.6 | OLSU_RS06925 or OLSU_RS05990 or MetaCyc_GHMD_1418_MONOMER | -
MNXR31743_i: L-Isoleucine:2-oxoglutarate aminotransferase | 2-oxoglutarate + L-isoleucine zwitterion <-> (S)-3-methyl-2-oxovalerate + L-glutamate | intracellular | 2.6.1.42, 2.6.1.67 | OLSU_RS06925 or MetaCyc_GHMD_1418_MONOMER | -
MNXR14982_i: L-Isoleucine:NAD+ oxidoreductase(deaminating) | H2O + L-isoleucine zwitterion + NAD(+) <-> H(+) + NADH(2-) + NH4(+) + (S)-3-methyl-2-oxovalerate | intracellular | 1.4.1.9 | OLSU_RS06925 | -
MNXR14818_i: L-Valine:NAD+ oxidoreductase(deaminating) | H(+) + NADH(2-) + NH4(+) + 3-methyl-2-oxobutanoate <-> L-valine zwitterion + H2O + NAD(+) | intracellular | 1.4.1.23, 1.4.1.9 | OLSU_RS05990 or OLSU_RS06925 | -
MNXR5342_i: L-Valine:pyruvate aminotransferase | 3-methyl-2-oxobutanoate + L-alanine zwitterion <-> L-valine zwitterion + pyruvate | intracellular | 2.6.1.66 | OLSU_RS05990 or OLSU_RS06925 | -
MNXR5058_i: L-threonine ammonia-lyase (2-oxobutanoate-forming) | NH4(+) + 2-oxobutanoate <-> L-threonine zwitterion | intracellular | 4.3.1.19 | OLSU_RS00385 | -
MNXR3135_i: acetyl-CoA:3-methyl-2-oxobutanoate C-acetyltransferase (thioester-hydrolysing, carboxymethyl-forming) | H2O + acetyl-CoA(4-) + 3-methyl-2-oxobutanoate <-> H(+) + CoA + (2S)-2-isopropylmalate(2-) | intracellular | 2.3.3.13, 4.1.3.12 | OLSU_RS07715 or MetaCyc_GHMD_1580_MONOMER | -
MNXR7636_i: (R)-2-Methylmalate hydro-lyase | H2O + citraconate(2-) <-> D-citramalate(2-) | intracellular | 4.2.1.35 | leuD or leuC | -
MNXR3962_i: R01652 | H(+) + (2S)-2-isopropyl-3-oxosuccinate(2-) <-> CO(2) + 4-methyl-2-oxopentanoate | intracellular | 1.1.1.85 | leuB | -